Naphthalene degradation in Pseudomonas aeruginosa
Subsystem of Pseudomonas_aeruginosa_M74707_SEED_model (liaochen1988/Source_code_for_Pseudomonas_Metabolomics_Paper), a genome-scale metabolic model of Pseudomonas aeruginosa. It holds 7 reactions and 7 genes.
The model file names no subsystems; reactions are grouped by the subsystem or pathway that their identifiers have in BiGG, VMH, KEGG or MetaCyc, so a group may be only a fragment of its pathway.

- H2O + NAD + 3-Methylsalicylaldehyde ⇌ NADH + 2 H+ + 3-Methylsalicylate in the cytosol_0. rxn04723 (EC 1.2.1.-), encoded by fig|287.6625.peg.1982.
- NAD + (2-Naphthyl)methanol ⇌ NADH + H+ + 2-Naphthaldehyde in the cytosol_0. 2 naphthylmethanol NAD oxidoreductase (EC 1.1.1.1), encoded by fig|287.6625.peg.3148 or fig|287.6625.peg.5707 or fig|287.6625.peg.5955 or fig|287.6625.peg.4136 or fig|287.6625.peg.2824 or fig|287.6625.peg.3017.
- H2O + NAD + 2-Naphthaldehyde ⇌ NADH + 2 H+ + 2-Naphthoic acid in the cytosol_0. rxn04737 (EC 1.2.1.-), encoded by fig|287.6625.peg.1982.
- H2O + NAD + Salicylaldehyde ⇌ NADH + 2 H+ + SALC in the cytosol_0. salicylaldehyde:NAD+ oxidoreductase (EC 1.2.1.-, 1.2.1.65), encoded by fig|287.6625.peg.1982.
- NAD + 1-Naphthalenemethanol ⇌ NADH + H+ + 1-Naphthaldehyde in the cytosol_0. 1 hydroxymethylnaphthalene NAD oxidoreductase (EC 1.1.1.1), encoded by fig|287.6625.peg.5955 or fig|287.6625.peg.4136 or fig|287.6625.peg.3017 or fig|287.6625.peg.2824 or fig|287.6625.peg.3148 or fig|287.6625.peg.5707.
- H2O + NAD + 1-Naphthaldehyde ⇌ NADH + 2 H+ + 1-Naphthoic acid in the cytosol_0. rxn04727 (EC 1.2.1.-), encoded by fig|287.6625.peg.1982.
- H2O + NAD + 4-Hydroxymethylsalicylaldehyde ⇌ NADH + 2 H+ + 4-Hydroxymethylsalicylate in the cytosol_0. rxn04744 (EC 1.2.1.-), encoded by fig|287.6625.peg.1982.